One subsystem of Clostridium difficile 630 (csbl/Jenior_CdifficileGENRE_2021), a genome-scale metabolic model of Clostridioides difficile 630: 3 reactions and 4 genes.
The model file names no subsystems; reactions are grouped by the subsystem or pathway that their identifiers have in BiGG, VMH, KEGG or MetaCyc, so a group may be only a fragment of its pathway.

- ATP + Inositol 1,3,4,6-tetrakisphosphate → ADP + Inositol 1,3,4,5,6-pentakisphosphate in the cytosol. ATP:1D-myo-inositol-1,3,4,6-tetrakisphosphate 5-phosphotransferase (EC 2.7.1.140), encoded by 272563_._8_._peg_._3616.
- H2O + Phytate ⇌ Phosphate + H+ + Inositol 1,2,3,5,6-pentakisphosphate in the cytosol. myo-inositol-hexakisphosphate 4-phosphohydrolase (EC 3.1.3.26, 3.1.3.62), encoded by 272563_._8_._peg_._1034 or 272563_._8_._peg_._330.
- H2O + DKDI → H+ + 5-Deoxy glucuronic acid in the cytosol. 3D-(3,5/4)-Trihydroxycyclohexane-1,2-dione acylhydrolase (decyclizing) (EC 3.7.1.-, 3.7.1.22), encoded by 272563_._8_._peg_._3588.

Genes: 272563_._8_._peg_._3616, 272563_._8_._peg_._1034, 272563_._8_._peg_._330, 272563_._8_._peg_._3588

Subsystem: Inositol phosphate metabolism